# Cardiolipin Biosynthesis CL(a-13:0/i-17:0/i-22:0/i-12:0)[rac] (SMP0454209)

Organism: Homo sapiens
Category: Metabolite Pathway / Metabolic

## Reactions among these elements
1. Dihydroxyacetone phosphate + NADH => Glycerol 3-phosphate + NAD; enzyme: Glycerol-3-phosphate dehydrogenase [NAD(+)], cytoplasmic (GPD1)
2. Anteisotridecanoyl-CoA + Glycerol 3-phosphate => Coenzyme A + LysoPA(a-13:0/0:0); enzyme: Glycerol-3-phosphate acyltransferase (GPAM)
3. LysoPA(a-13:0/0:0) + Isoheptadecanoyl-CoA => PA(a-13:0/i-17:0) + Coenzyme A; enzyme: 1-Acyl-sn-glycerol-3-phosphate acyltransferase epsilon (AGPAT5)
4. Cytidine triphosphate + PA(a-13:0/i-17:0) => Pyrophosphate + CDP-DG(a-13:0/i-17:0); enzyme: Phosphatidate cytidylyltransferase 2 (CDS2)
5. CDP-DG(a-13:0/i-17:0) + Glycerol 3-phosphate => PGP(a-13:0/i-17:0) + Cytidine monophosphate; enzyme: CDP-diacylglycerol--glycerol-3-phosphate 3-phosphatidyltransferase, mitochondrial (PGS1)

## Proteins
Glycerol-3-phosphate dehydrogenase [NAD(+)], cytoplasmic (GPD1, P21695); 1-Acyl-sn-glycerol-3-phosphate acyltransferase epsilon (AGPAT5, Q9NUQ2); Phosphatidate cytidylyltransferase 2 (CDS2, O95674); CDP-diacylglycerol--glycerol-3-phosphate 3-phosphatidyltransferase, mitochondrial (PGS1, Q32NB8); Phosphatidylglycerophosphatase and protein-tyrosine phosphatase 1 (PTPMT1, Q8WUK0); Cardiolipin synthase (CRLS1, Q9UJA2); Glycerol-3-phosphate acyltransferase

## Genes in the diagram
GPAM

## Metabolites
Anteisotridecanoyl-CoA; CDP-DG(a-13:0/i-17:0); CDP-DG(i-22:0/i-12:0); Coenzyme A; Cytidine monophosphate; Cytidine triphosphate; Dihydroxyacetone phosphate; Glycerol 3-phosphate; Hydrogen Ion; Isoheptadecanoyl-CoA; LysoPA(a-13:0/0:0); NAD; NADH; PA(a-13:0/i-17:0); PG(16:0/16:0); PGP(a-13:0/i-17:0); Phosphate; Pyrophosphate; Water

## Summary
Cardiolipin (CL) is an important component of the inner mitochondrial membrane where it constitutes about 20% of the total lipid composition. It is essential for the optimal function of numerous enzymes that are involved in mitochondrial energy metabolism (Wikipedia). Cardiolipin biosynthesis occurs mainly in the mitochondria, but there also exists an alternative synthesis route for CDP-diacylglycerol that takes place in the endoplasmic reticulum. This second route may supplement this pathway. All membrane-localized enzymes are coloured dark green in the image. First, dihydroxyacetone phosphate (or glycerone phosphate) from glycolysis is used by the cytosolic enzyme glycerol-3-phosphate dehydrogenase [NAD(+)] to synthesize sn-glycerol 3-phosphate. Second, the mitochondrial outer membrane enzyme glycerol-3-phosphate acyltransferase esterifies an acyl-group to the sn-1 position of sn-glycerol 3-phosphate to form 1-acyl-sn-glycerol 3-phosphate (lysophosphatidic acid or LPA). Third, the enzyme 1-acyl-sn-glycerol-3-phosphate acyltransferase converts LPA into phosphatidic acid (PA or 1,2-diacyl-sn-glycerol 3-phosphate) by esterifying an acyl-group to the sn-2 position of the glycerol backbone. PA is then transferred to the inner mitochondrial membrane to continue cardiolipin synthesis. Fourth, magnesium-dependent phosphatidate cytidylyltransferase catalyzes the conversion of PA into CDP-diacylglycerol. Fifth, CDP-diacylglycerol--glycerol-3-phosphate 3-phosphatidyltransferase synthesizes phosphatidylglycerophosphate (PGP). Sixth, phosphatidylglycerophosphatase and protein-tyrosine phosphatase dephosphorylates PGP to form phosphatidylglycerol (PG). Last, cardiolipin synthase catalyzes the synthesis of cardiolipin by transferring a phosphatidyl group from a second CDP-diacylglycerol to PG. It requires a divalent metal cation cofactor.

## References
PMID 16678169, PMID 21173190, PMID 22409430, PMID 16460752, PMID 24549054, PMID 7772607, PMID 14702039, PMID 17974005